Starch and sucrose metabolism in Marvinbryantia formatexigens
Subsystem of Marvinbryantia_formatexigens_I_52_DSM_14469 (TobyL98/RP2_gutFBA), a genome-scale metabolic model of Marvinbryantia formatexigens. It holds 21 reactions and 29 genes.

1. 1,4-beta-D-Glucan glucohydrolase, EC 3.2.1.21, 3.2.1.74
   Water + cellobiose => 2 D-glucose  (cytosol)
   Genes: (478749.5.peg.1544 and 478749.5.peg.1545 and 478749.5.peg.4167) or (478749.5.peg.1690 and 478749.5.peg.170) or (478749.5.peg.1825 and 478749.5.peg.1827) or 478749.5.peg.1966 or 478749.5.peg.2511 or 478749.5.peg.272 or 478749.5.peg.2756 or 478749.5.peg.2853 or 478749.5.peg.299 or (478749.5.peg.3384 and 478749.5.peg.3385) or (478749.5.peg.3443 and 478749.5.peg.3530 and 478749.5.peg.4259) or (478749.5.peg.3877 and 478749.5.peg.3958)

2. beta-glucosidase (methyl-alpha-D-glucoside)
   Water + alpha-Methyl-D-glucoside <=> D-glucose + methanol  (cytosol)
   Genes: (478749.5.peg.1544 and 478749.5.peg.1545 and 478749.5.peg.4167) or (478749.5.peg.1690 and 478749.5.peg.170) or (478749.5.peg.1825 and 478749.5.peg.1827) or 478749.5.peg.1966 or 478749.5.peg.2511 or 478749.5.peg.272 or 478749.5.peg.2756 or 478749.5.peg.2853 or 478749.5.peg.299 or (478749.5.peg.3384 and 478749.5.peg.3385) or (478749.5.peg.3443 and 478749.5.peg.3530 and 478749.5.peg.4259) or (478749.5.peg.3877 and 478749.5.peg.3958)

3. beta-glucosidase
   Water + beta-Methylglucoside <=> D-glucose + methanol  (cytosol)
   Genes: (478749.5.peg.1544 and 478749.5.peg.1545 and 478749.5.peg.4167) or (478749.5.peg.1690 and 478749.5.peg.170) or (478749.5.peg.1825 and 478749.5.peg.1827) or 478749.5.peg.1966 or 478749.5.peg.2511 or 478749.5.peg.272 or 478749.5.peg.2756 or 478749.5.peg.2853 or 478749.5.peg.299 or (478749.5.peg.3384 and 478749.5.peg.3385) or (478749.5.peg.3443 and 478749.5.peg.3530 and 478749.5.peg.4259) or (478749.5.peg.3877 and 478749.5.peg.3958)

4. 1,4-beta-D-Glucan glucohydrolase, reversible
   Water + cellobiose <=> 2 beta D-glucose  (cytosol)
   Genes: (478749.5.peg.1544 and 478749.5.peg.1545 and 478749.5.peg.4167) or (478749.5.peg.1690 and 478749.5.peg.170) or (478749.5.peg.1825 and 478749.5.peg.1827) or 478749.5.peg.1966 or 478749.5.peg.2511 or 478749.5.peg.272 or 478749.5.peg.2756 or 478749.5.peg.2853 or 478749.5.peg.299 or (478749.5.peg.3384 and 478749.5.peg.3385) or (478749.5.peg.3443 and 478749.5.peg.3530 and 478749.5.peg.4259) or (478749.5.peg.3877 and 478749.5.peg.3958)

5. Maltodextrin glucosidase (dextrin)
   5 Water + Dextrin => 6 D-glucose  (cytosol)
   Genes: 478749.5.peg.469

6. beta-fructofuranosidase, EC 3.2.1.26
   Water + Sucrose 6-phosphate => D-Glucose 6-phosphate + D-Fructose  (cytosol)
   Genes: 478749.5.peg.583

7. Isomaltose 6-alpha-D-glucanohydrolase
   Water + Isomaltose, Brachiose => 2 D-glucose  (cytosol)
   Genes: 478749.5.peg.469

8. maltose-6-phosphate hydrolase
   Water + Maltose 6-phosphate => D-Glucose 6-phosphate + D-glucose  (cytosol)

9. alpha,alpha-trehalase, EC 3.2.1.28
   Water + Trehalose => 2 D-glucose  (cytosol)

10. Amylomaltase (maltotriose), EC 2.4.1.25
   Maltose + maltotriose => D-glucose + Maltotetraose  (cytosol)
   Genes: 478749.5.peg.135 or 478749.5.peg.3828

11. Amylomaltase (maltotetraose), EC 2.4.1.25
   Maltose + Maltotetraose => D-glucose + maltopentaose  (cytosol)
   Genes: 478749.5.peg.135 or 478749.5.peg.3828

12. Amylomaltase (maltopentaose), EC 2.4.1.25
   Maltose + maltopentaose => D-glucose + Maltohexaose  (cytosol)
   Genes: 478749.5.peg.135 or 478749.5.peg.3828

13. Amylomaltase (maltohexaose), EC 2.4.1.25
   Maltose + Maltohexaose => D-glucose + maltoheptaose  (cytosol)
   Genes: 478749.5.peg.135 or 478749.5.peg.3828

14. Maltodextrin glucosidase (maltoheptaose), EC 3.2.1.20
   Water + maltoheptaose => D-glucose + Maltohexaose  (cytosol)
   Genes: 478749.5.peg.469

15. Maltodextrin glucosidase (maltohexaose), EC 3.2.1.20
   Water + Maltohexaose => D-glucose + maltopentaose  (cytosol)
   Genes: 478749.5.peg.469

16. Maltodextrin glucosidase (maltopentaose), EC 3.2.1.20, 3.2.1.74
   Water + maltopentaose => D-glucose + Maltotetraose  (cytosol)
   Genes: 478749.5.peg.469

17. Maltodextrin glucosidase (maltotetraose)
   Water + Maltotetraose => maltotriose + D-glucose  (cytosol)
   Genes: 478749.5.peg.469

18. Maltodextrin glucosidase (maltotriose), EC 3.2.1.20
   Water + maltotriose => Maltose + D-glucose  (cytosol)
   Genes: 478749.5.peg.469

19. alpha-glucosidase, EC 3.2.1.20
   Water + Maltose => 2 D-glucose  (cytosol)
   Genes: 478749.5.peg.2693 or 478749.5.peg.469

20. Glycogen phosphorylase
   proton + hydrogenphosphate + Glycogen <=> D-Glucose 1-phosphate + glycogen(n-1)  (cytosol)
   Genes: 478749.5.peg.1401 or 478749.5.peg.3040

21. Glycogen synthase ADPGlc
   glycogen(n-1) + ADP alpha-D-glucoside(2-) <=> ADP + Glycogen  (cytosol)
   Genes: 478749.5.peg.3308 or 478749.5.peg.4021

Genes: 478749.5.peg.135, 478749.5.peg.3828, 478749.5.peg.1544, 478749.5.peg.1545, 478749.5.peg.4167, 478749.5.peg.1690, 478749.5.peg.170, 478749.5.peg.1825, 478749.5.peg.1827, 478749.5.peg.1966, 478749.5.peg.2511, 478749.5.peg.272, 478749.5.peg.2756, 478749.5.peg.2853, 478749.5.peg.299, 478749.5.peg.3384, 478749.5.peg.3385, 478749.5.peg.3443, 478749.5.peg.3530, 478749.5.peg.4259, 478749.5.peg.3877, 478749.5.peg.3958, 478749.5.peg.469, 478749.5.peg.583, 478749.5.peg.1401, 478749.5.peg.3040, 478749.5.peg.3308, 478749.5.peg.4021, 478749.5.peg.2693